4-hydroxy-2(1H)-quinolone biosynthesis in an organism or community that the file does not name
Subsystem of GCA_040096145.1 (dienerlab/2026_strain_course), a genome-scale metabolic model of an organism or community that the file does not name. It holds 4 reactions and 5 genes.

reaction | equation | compartment | EC | gene rule | PMID
chorismate pyruvate-lyase (amino-accepting; anthranilate-forming) | NH3 + Chorismate => H2O + H+ + Pyruvate + Anthranilate | cytosol | 4.1.3.27 | (JBBMFH010000013_1_25 or JBBMFH010000021_1_82) and (JBBMFH010000021_1_81 or JBBMFH010000031_1_26) | -
Anthranilate:CoA ligase (AMP-forming) | ATP + CoA + Anthranilate => PPi + AMP + Anthranilyl-CoA | cytosol | 6.2.1.32 | JBBMFH010000013_1_19 | -
Chorismate pyruvate-lyase (amino-accepting) | L-Glutamine + Chorismate => H+ + Pyruvate + L-Glutamate + Anthranilate | cytosol | 4.1.3.27 | (JBBMFH010000013_1_25 or JBBMFH010000021_1_82) and (JBBMFH010000021_1_81 or JBBMFH010000031_1_26) | -
N-Methylanthranilate:CoA ligase (AMP-forming) | ATP + CoA + N-Methylanthranilate => PPi + AMP + N-Methylanthraniloyl-CoA | cytosol | 6.2.1.32 | JBBMFH010000013_1_19 | -